Galactose metabolism in Faecalitalea cylindroides T2-87
Subsystem of 717960.3 (emmamglass/PATHGENN), a genome-scale metabolic model of Faecalitalea cylindroides T2-87. It holds 9 reactions and 12 genes.
The model file names no subsystems; reactions are grouped by the subsystem or pathway that their identifiers have in BiGG, VMH, KEGG or MetaCyc, so a group may be only a fragment of its pathway.
Identifiers like ser:SERP1790 are KEGG genes, often of other species, which seem to stand in for this genome's matching genes.

1. Protein-N(pai)-phosphohistidine:sugar N(pai)-phosphotransferase (rxn15459_c), EC 2.7.1.69
   beta-Lactose + Protein N-pros-phosphohistidine <-> Lactose-6-phosphate + Protein histidine  (cytosol)
   Genes: ser:SERP1790 or sri:SELR_04240 or str:Sterm_1616 or str:Sterm_3458 or sagm:BSA_13380 or cac:CA_C2965

2. Protein-N(pai)-phosphohistidine:N-Acetyl-D-galactosamine N(pai)-phosphotransferase (rxn15728_c), EC 2.7.1.69
   N-Acetyl-beta-D-galactosamine + Protein N-pros-phosphohistidine <-> N-Acetyl-D-galactosamine 6-phosphate + Protein histidine  (cytosol)
   Genes: cbut:ATN24_03485 or euc:EC1_17890

3. Protein-N(Pai)-Phosphohistidine:D-Galactosamine N(Pai)-Phosphotransferase (rxn11879_c), EC 2.7.1.69
   D-Chondrosamine + Protein N-pros-phosphohistidine <-> D-Galactosamine 6-phosphate + Protein histidine  (cytosol)
   Genes: cbut:ATN24_03485 or euc:EC1_17890

4. 4-epimerase (rxn38829_c), EC 5.1.3.2
   UDP-glucose <-> UDP-galactose  (cytosol)
   Genes: euc:EC1_14910

5. CTP:D-Tagatose 6-phosphate 1-phosphotransferase (rxn32803_c), EC 2.7.1.11
   D-Tagatose 6-phosphate + CTP <-> D-Tagatose 1,6-biphosphate + H+ + CDP  (cytosol)
   Genes: ciu:G4D55_08755 or fro:AALO17_07520

6. ITP:D-Tagatose 6-phosphate 1-phosphotransferase (rxn32571_c), EC 2.7.1.11
   ITP + D-Tagatose 6-phosphate <-> H+ + IDP + D-Tagatose 1,6-biphosphate  (cytosol)
   Genes: ciu:G4D55_08755 or fro:AALO17_07520

7. UTP:D-Tagatose 6-phosphate 1-phosphotransferase (rxn32492_c), EC 2.7.1.11
   UTP + D-Tagatose 6-phosphate <-> UDP + H+ + D-Tagatose 1,6-biphosphate  (cytosol)
   Genes: ciu:G4D55_08755 or fro:AALO17_07520

8. ATP:D-tagatose-6-phosphate 1-phosphotransferase (rxn33087_c), EC 2.7.1.11, 2.7.1.144, 2.7.1.56
   ATP + D-Tagatose 6-phosphate <-> ADP + H+ + D-Tagatose 1,6-biphosphate  (cytosol)
   Genes: ciu:G4D55_08755 or fro:AALO17_07520

9. Sucrose Alpha-Glucohydrolase (rxn33488_c), EC 3.2.1.10, 3.2.1.20, 3.2.1.26
   Sucrose + H2O <-> D-Fructose + ALPHA-D-GLUCOSE  (cytosol)
   Genes: lan:Lacal_0669

Genes: ser:SERP1790, sri:SELR_04240, str:Sterm_1616, str:Sterm_3458, sagm:BSA_13380, cac:CA_C2965, euc:EC1_14910, cbut:ATN24_03485, euc:EC1_17890, ciu:G4D55_08755, fro:AALO17_07520, lan:Lacal_0669